Cardiolipin Biosynthesis CL(22:6(4Z,7Z,10Z,13Z,16Z,19Z)/18:0/18:1(9Z)/14:0) (SMP0239287)

Organism: Homo sapiens
Category: Metabolite Pathway / Metabolic

Summary
Cardiolipin (CL) is an important component of the inner mitochondrial membrane where it constitutes about 20% of the total lipid composition. It is essential for the optimal function of numerous enzymes that are involved in mitochondrial energy metabolism (Wikipedia). Cardiolipin biosynthesis occurs mainly in the mitochondria, but there also exists an alternative synthesis route for CDP-diacylglycerol that takes place in the endoplasmic reticulum. This second route may supplement this pathway. All membrane-localized enzymes are coloured dark green in the image. First, dihydroxyacetone phosphate (or glycerone phosphate) from glycolysis is used by the cytosolic enzyme glycerol-3-phosphate dehydrogenase [NAD(+)] to synthesize sn-glycerol 3-phosphate. Second, the mitochondrial outer membrane enzyme glycerol-3-phosphate acyltransferase esterifies an acyl-group to the sn-1 position of sn-glycerol 3-phosphate to form 1-acyl-sn-glycerol 3-phosphate (lysophosphatidic acid or LPA). Third, the enzyme 1-acyl-sn-glycerol-3-phosphate acyltransferase converts LPA into phosphatidic acid (PA or 1,2-diacyl-sn-glycerol 3-phosphate) by esterifying an acyl-group to the sn-2 position of the glycerol backbone. PA is then transferred to the inner mitochondrial membrane to continue cardiolipin synthesis. Fourth, magnesium-dependent phosphatidate cytidylyltransferase catalyzes the conversion of PA into CDP-diacylglycerol. Fifth, CDP-diacylglycerol--glycerol-3-phosphate 3-phosphatidyltransferase synthesizes phosphatidylglycerophosphate (PGP). Sixth, phosphatidylglycerophosphatase and protein-tyrosine phosphatase dephosphorylates PGP to form phosphatidylglycerol (PG). Last, cardiolipin synthase catalyzes the synthesis of cardiolipin by transferring a phosphatidyl group from a second CDP-diacylglycerol to PG. It requires a divalent metal cation cofactor.

Proteins
Glycerol-3-phosphate dehydrogenase [NAD(+)], cytoplasmic (GPD1, P21695); 1-Acyl-sn-glycerol-3-phosphate acyltransferase epsilon (AGPAT5, Q9NUQ2); Phosphatidate cytidylyltransferase 2 (CDS2, O95674); CDP-diacylglycerol--glycerol-3-phosphate 3-phosphatidyltransferase, mitochondrial (PGS1, Q32NB8); Phosphatidylglycerophosphatase and protein-tyrosine phosphatase 1 (PTPMT1, Q8WUK0); Cardiolipin synthase (CRLS1, Q9UJA2); Glycerol-3-phosphate acyltransferase

Genes in the diagram
GPAM

Metabolites
CDP-DG(18:1(9Z)/14:0); CDP-DG(22:6(4Z,7Z,10Z,13Z,16Z,19Z)/18:0); Coenzyme A; Cytidine monophosphate; Cytidine triphosphate; Dihydroxyacetone phosphate; Docosahexaenoyl-CoA; Glycerol 3-phosphate; Hydrogen Ion; LysoPA(22:6(4Z,7Z,10Z,13Z,16Z,19Z)/0:0); NAD; NADH; PA(22:6(4Z,7Z,10Z,13Z,16Z,19Z)/18:0); PG(16:0/16:0); PGP(22:6(4Z,7Z,10Z,13Z,16Z,19Z)/18:0); Phosphate; Pyrophosphate; Stearoyl-CoA; Water

Reactions among these elements
1. Dihydroxyacetone phosphate + NADH => Glycerol 3-phosphate + NAD; catalysed by Glycerol-3-phosphate dehydrogenase [NAD(+)], cytoplasmic (GPD1)
2. Docosahexaenoyl-CoA + Glycerol 3-phosphate => Coenzyme A + LysoPA(22:6(4Z,7Z,10Z,13Z,16Z,19Z)/0:0); catalysed by Glycerol-3-phosphate acyltransferase (GPAM)
3. LysoPA(22:6(4Z,7Z,10Z,13Z,16Z,19Z)/0:0) + Stearoyl-CoA => PA(22:6(4Z,7Z,10Z,13Z,16Z,19Z)/18:0) + Coenzyme A; catalysed by 1-Acyl-sn-glycerol-3-phosphate acyltransferase epsilon (AGPAT5)
4. Cytidine triphosphate + PA(22:6(4Z,7Z,10Z,13Z,16Z,19Z)/18:0) => Pyrophosphate + CDP-DG(22:6(4Z,7Z,10Z,13Z,16Z,19Z)/18:0); catalysed by Phosphatidate cytidylyltransferase 2 (CDS2)
5. CDP-DG(22:6(4Z,7Z,10Z,13Z,16Z,19Z)/18:0) + Glycerol 3-phosphate => PGP(22:6(4Z,7Z,10Z,13Z,16Z,19Z)/18:0) + Cytidine monophosphate; catalysed by CDP-diacylglycerol--glycerol-3-phosphate 3-phosphatidyltransferase, mitochondrial (PGS1)

References
PMID 16678169, PMID 21173190, PMID 22409430, PMID 18238778, PMID 24549054, PMID 7772607, PMID 14702039, PMID 17974005